One subsystem of Model Exported from COBRA Toolbox (emilpaulitz/PCM), a genome-scale metabolic model of Arabidopsis thaliana: 16 reactions and 10 genes.

1. L-cysteine:[enzyme]-cysteine sulfurtransferase, EC 2.8.1.7
   Cysteine + [Enzyme]-cysteine <=> L-Alanine + [Enzyme]-S-sulfanylcysteine  (chloroplast)
   Genes: LOC104433900

2. 2-Formamido-5-phospo-ribosyl acetamide cyclo-ligase, EC 6.3.3.1
   Adenosine 5-triphosphate + 5-phosphoribosyl-N-formyl glycineamidine => Adenosine 5-diphosphate + Orthophosphate + H+, proton + 5-Aminoimidazole ribonucleotide  (chloroplast)
   Genes: lcl_NC_052612.1_prot_XP_039156708.1_3591 or lcl_NC_052616.1_prot_XP_010041721.2_2267

3. 2-methyl-4-amino-5-hydroxymethylpyrimidine-diphosphate:4-methyl-5-(2-phosphoethyl)-thiazole 2-methyl-4-aminopyridine-5-methenyltransferase, EC 2.5.1.3
   H+, proton + 4-Amino-5-hydroxymethyl-2-methylpyrimidine diphosphate + 4-Methyl-5-(2-phosphooxyethyl)thiazole => Diphosphate, Pyrophosphate + Thiamin monophosphate  (chloroplast)
   Genes: TH1
   Note: Imported from aragem model, gpr from Uniprot

4. 2-methyl-4-amino-5-hydroxymethylpyrimidine-diphosphate:2-(2-carboxy-4-methylthiazol-5-yl)ethyl phosphate 2-methyl-4-aminopyrimidine-5-methenyltransferase, EC 2.5.1.3
   4-Amino-5-hydroxymethyl-2-methylpyrimidine diphosphate + 2-(2-Carboxy-4-methylthiazol-5-yl)ethyl phosphate <=> CO2, carbon dioxide + Diphosphate, Pyrophosphate + H+, proton + Thiamin monophosphate  (chloroplast)
   Genes: TH1

5. ATP:4-amino-5-hydroxymethyl-2-methylpyrimidine 5-phosphotransferase, EC 2.7.1.49
   Adenosine 5-triphosphate + H+, proton + 4-Amino-5-hydroxymethyl-2-methylpyrimidine => Adenosine 5-diphosphate + 4-Amino-2-methyl-5-(phosphooxymethyl)pyrimidine  (chloroplast)
   Genes: TH1
   Note: Imported from aragem model, gpr from Uniprot

6. ATP:4-amino-2-methyl-5-phosphomethylpyrimidine phosphotransferase, EC 2.7.4.7
   Adenosine 5-triphosphate + 4-Amino-2-methyl-5-(phosphooxymethyl)pyrimidine => Adenosine 5-diphosphate + 2 H+, proton + 4-Amino-5-hydroxymethyl-2-methylpyrimidine diphosphate  (chloroplast)
   Genes: A0A0B2SKQ5
   Note: Imported from aragem model, gpr from Uniprot

7. 5-amino-1-(5-phospho-D-ribosyl)imidazole formate-lyase (decarboxylating, 4-amino-2-methyl-5-phosphomethylpyrimidine-forming), EC 4.1.99.17
   S-Adenosylmethionine + 5-Aminoimidazole ribonucleotide <=> Formate + L-Methionine + H+, proton + 5'-Deoxyadenosine + 4-Amino-2-methyl-5-(phosphooxymethyl)pyrimidine + CO  (chloroplast)
   Genes: THIC

8. NAD+:glycine ADP-D-ribosyltransferase (dehydroalanine-producing), EC 2.4.2.60
   NAD+ + Glycine + H+, proton + [Protein]-L-cysteine => 3 H2O, water + ADP-5-ethyl-4-methylthiazole-2-carboxylate + Nicotinamide + [Protein]-dehydroalanine  (chloroplast)
   Genes: THI1

9. thiamin monophosphate phosphohydrolase, EC 3.1.3.1, 3.1.3.100, 3.1.3.2
   H2O, water + Thiamin monophosphate => Orthophosphate + Thiamine  (chloroplast)
   Note: Imported from aragem model, gpr from Uniprot

10. ATP:thiamine diphosphotransferase, EC 2.7.6.2
   Adenosine 5-triphosphate + Thiamine => Adenosine 5-monophosphate + ThPP, Thiamine pyrophosphate + H+, proton  (chloroplast)
   Genes: GRMZM2G031461_T01.CDS
   Note: Evidence and GPR from Uniprot or BRENDA

11. R10711
   H2O, water + ADP-5-ethyl-4-methylthiazole-2-carboxylate <=> Adenosine 5-monophosphate + 2 H+, proton + 2-(2-Carboxy-4-methylthiazol-5-yl)ethyl phosphate  (chloroplast)
   Genes: THI1

12. unknown reaction; added to make thiamine phostphate biosynthesis possible
   H+, proton + Hydrosulfide + [Protein]-dehydroalanine => [Protein]-L-cysteine  (chloroplast)

13. thiamin diphosphate phosphohydrolase, EC 3.6.1.15
   H2O, water + ThPP, Thiamine pyrophosphate <=> Orthophosphate + H+, proton + Thiamin monophosphate  (chloroplast)
   Genes: unknown gene
   Note: Enzyme unknown. Rxn required for thiamine metabolism

14. ATP:thiamin-phosphate phosphotransferase, EC 2.7.4.16
   Adenosine 5-triphosphate + Thiamin monophosphate => Adenosine 5-diphosphate + ThPP, Thiamine pyrophosphate  (chloroplast)
   Genes: unknown gene
   Note: Evidence and GPR from Uniprot or BRENDA

15. thiamin hydrolase, EC 3.5.99.2
   H2O, water + Thiamine => H+, proton + 4-Amino-5-hydroxymethyl-2-methylpyrimidine + 5-(2-Hydroxyethyl)-4-methylthiazole  (chloroplast)
   Genes: unknown gene
   Note: Evidence and GPR from Uniprot or BRENDA

16. ATP:4-methyl-5-(2-hydroxyethyl)thiazole 2-phosphotransferase, EC 2.7.1.50
   Adenosine 5-triphosphate + 5-(2-Hydroxyethyl)-4-methylthiazole => Adenosine 5-diphosphate + H+, proton + 4-Methyl-5-(2-phosphooxyethyl)thiazole  (chloroplast)
   Genes: GRMZM2G018375_T01.CDS or GRMZM2G018375_T02.CDS
   Note: Evidence and GPR from Uniprot or BRENDA

Subsystem: Thiamine metabolism